KBase model GCF_000494755.1: Citrate cycle (TCA cycle)
Organism: Actinoplanes friuliensis DSM 7358
11 reactions and 15 genes.
The model file names no subsystems; reactions are grouped by the subsystem or pathway that their identifiers have in BiGG, VMH, KEGG or MetaCyc, so a group may be only a fragment of its pathway.

- NAD + L-Malate <=> NADH + Oxaloacetate + H+ in the cytosol. (S)-malate:NAD+ oxidoreductase (EC 1.1.1.299, 1.1.1.37), encoded by AFR_RS05180.
- H2O + Acetyl-CoA + Oxaloacetate => CoA + H+ + Citrate in the cytosol. acetyl-CoA:oxaloacetate C-acetyltransferase (thioester-hydrolysing) (EC 2.3.3.1, 2.3.3.16, 2.3.3.3), encoded by AFR_RS03910 and AFR_RS02255 and AFR_RS16800 and AFR_RS16805 and AFR_RS27090.
- Citrate <=> H2O + cis-Aconitate in the cytosol. citrate hydro-lyase (cis-aconitate-forming) (EC 4.2.1.3, 4.2.1.4), encoded by AFR_RS11030.
- Isocitrate <=> H2O + cis-Aconitate in the cytosol. isocitrate hydro-lyase (cis-aconitate-forming) (EC 4.2.1.3), encoded by AFR_RS11030.
- ATP + CoA + Succinate <=> ADP + Phosphate + Succinyl-CoA in the cytosol. Succinate:CoA ligase (ADP-forming) (EC 6.2.1.5), encoded by AFR_RS05150 and AFR_RS39470 and AFR_RS05145.
- Succinyl-CoA + Dihydrolipoamide <=> CoA + S-Succinyldihydrolipoamide in the cytosol. succinyl-CoA:enzyme N6-(dihydrolipoyl)lysine S-succinyltransferase (EC 2.3.1.61), encoded by AFR_RS38165.
- Lipoamide + 3-Carboxy-1-hydroxypropyl-ThPP <=> TPP + S-Succinyldihydrolipoamide in the cytosol. 3-Carboxy-1-hydroxypropyl-ThPP:lipoamde (EC 1.2.4.2), encoded by AFR_RS38165.
- 2-Oxoglutarate + TPP + H+ => CO2 + 3-Carboxy-1-hydroxypropyl-ThPP in the cytosol. 2-Oxoglutarate:Thiamin diphosphate 2-oxidoreductase(decarboxylating (EC 1.2.4.2), encoded by AFR_RS38165.
- L-Malate <=> H2O + Fumarate in the cytosol. (S)-malate hydro-lyase (fumarate-forming) (EC 4.2.1.2), encoded by AFR_RS41340 or (AFR_RS29405 and AFR_RS41320).
- NADP + Isocitrate <=> NADPH + H+ + Oxalosuccinate in the cytosol. Isocitrate:NADP+ oxidoreductase (decarboxylating) (EC 1.1.1.42), encoded by AFR_RS05195.
- H+ + Oxalosuccinate => CO2 + 2-Oxoglutarate in the cytosol. oxalosuccinate carboxy-lyase (2-oxoglutarate-forming) (EC 1.1.1.42, 4.1.1.-), encoded by AFR_RS05195.